MetaCyc:L-valine biosynthesis in an organism or community that the file does not name
Subsystem of Model Exported from COBRA Toolbox (emilpaulitz/PCM), a genome-scale metabolic model of an organism or community that the file does not name. It holds 5 reactions and 4 genes.

- alpha-Ketoglutarate, 2-Oxoglutarate + L-Valine <=> Glutamate + 3-Methyl-2-oxobutanoate in the chloroplast. L-Valine:2-oxoglutarate aminotransferase (EC 2.6.1.42), encoded by ATTanz_1_3G45490.
- (R)-2,3-dihydroxy-3-methylbutanoate <=> H2O, water + 3-Methyl-2-oxobutanoate in the chloroplast. (R)-2,3-Dihydroxy-3-methylbutanoate hydro-lyase (EC 4.2.1.9), encoded by ATTanz_1_3G33090.
- 2 Pyruvate + H+, proton => CO2, carbon dioxide + 2-Acetolactate in the chloroplast. pyruvate:pyruvate acetaldehydetransferase (decarboxylating); (EC 2.2.1.6), encoded by ATTanz_1_3G44440.
- NADPH + H+, proton + 2-Acetolactate <=> NADP+ + (R)-2,3-dihydroxy-3-methylbutanoate in the chloroplast. 2,3-Dihydroxy-3-methylbutanoate:NADP+ oxidoreductase (isomerizing) (EC 1.1.1.86), encoded by ATTanz_1_3G54030.
- NADP+ + (R)-2,3-dihydroxy-3-methylbutanoate <=> NADPH + H+, proton + 2-Acetolactate in the chloroplast. (R)-2,3-dihydroxy-3-methylbutanoate:NADP+ oxidoreductase (isomerizing) (EC 1.1.1.86), encoded by ATTanz_1_3G54030.

Genes: ATTanz_1_3G44440, ATTanz_1_3G45490, ATTanz_1_3G54030, ATTanz_1_3G33090